2702.94 (emmamglass/bacterialvaginosis_interactions): Cysteine and methionine metabolism
Organism: Gardnerella vaginalis
20 reactions and 23 genes.
The model file names no subsystems; reactions are grouped by the subsystem or pathway that their identifiers have in BiGG, VMH, KEGG or MetaCyc, so a group may be only a fragment of its pathway.
The model names genes by KEGG entries, such as mfc:BRM9_1357. These are probably homologs, not this organism's own genes.

1. Homoserine O-Succinyltransferase (rxn33981_c), EC 2.3.1.46
   Succinyl-CoA + L-Homoserine → O-Succinyl-L-homoserine + CoA  (cytosol)
   Genes: mfc:BRM9_1357 or bgx:ESN35_01705

2. Acetyl-CoA:L-homoserine O-acetyltransferase (rxn01303_c), EC 2.3.1.31
   Acetyl-CoA + L-Homoserine → CoA + O-Acetyl-L-homoserine  (cytosol)
   Genes: mfc:BRM9_1357 or bgx:ESN35_01705

3. O-Acetyl-L-Homoserine:Hydrogen Sulfide S-(3-Amino-3-Carboxypropyl)Transferase (rxn35281_c), EC 2.5.1.49, 4.2.99.10
   H2S + O-Acetyl-L-homoserine → Homocysteine + Acetate  (cytosol)
   Genes: bbp:BBPR_1213

4. 5-Methyltetrahydropteroyltriglutamate---Homocysteine S-Methyltransferase (rxn35284_c), EC 2.1.1.14
   5-Methyltetrahydropteroyltri-L-glutamate + Homocysteine → L-Methionine + Tetrahydropteroyltri-L-glutamate  (cytosol)
   Genes: ard:AXF14_09265 or bcat:BBCT_0859

5. 2-keto-4-methylthiobutyrate transamination (rxn32249_c), EC 2.6.1.5, 2.6.1.57
   4-methylthio 2-oxobutyrate + L-Glutamate ⇌ 2-Oxoglutarate + L-Methionine  (cytosol)
   Genes: mdv:C5Q96_00430

6. L-Cysteate:2-oxoglutarate aminotransferase (rxn33740_c), EC 2.6.1.1
   L-Cysteate + 2-Oxoglutarate ⇌ 3-Sulfopyruvate + L-Glutamate  (cytosol)
   Genes: bgx:ESN35_09405

7. 3-Sulfino-L-Alanine:2-Oxoglutarate Aminotransferase (rxn33295_c), EC 2.6.1.1
   3-Sulfinoalanine + 2-Oxoglutarate ⇌ 3-Sulfinopyruvate + L-Glutamate  (cytosol)
   Genes: bgx:ESN35_09405

8. CGT (rxn34671_c), EC 2.6.1.1, 2.6.1.3
   Mercaptopyruvate + L-Glutamate ⇌ 2-Oxoglutarate + L-Cysteine  (cytosol)
   Genes: bgx:ESN35_09405

9. L-Cysteine Hydrogen-Sulfide-Lyase (Deaminating; Pyruvate-Forming) (rxn33352_c), EC 4.1.99.1, 4.4.1.1, 4.4.1.28
   H2O + L-Cysteine → NH3 + Pyruvate + H+ + H2S  (cytosol)
   Genes: caer:CSV91_00195 or badl:BADO_0519

10. L-Cystine L-Cysteine-Lyase (Deaminating) (rxn01735_c), EC 4.4.1.1, 4.4.1.8
   L-Cystine + H2O ⇌ Thiocysteine + NH3 + Pyruvate  (cytosol)
   Genes: caer:CSV91_00195 or badl:BADO_0519

11. Methionine Adenosyltransferase (rxn28979_c), EC 2.5.1.6
   H2O + ATP + L-Methionine → Phosphate + PPi + S-Adenosyl-L-methionine + H+  (cytosol)
   Genes: btp:D805_1161

12. DNA (cytosine-5-)-methyltransferase (rxn35283_c), EC 2.1.1.37
   S-Adenosyl-L-methionine + DNA cytosine ⇌ S-Adenosyl-homocysteine + DNA 5-methylcytosine + H+  (cytosol)
   Genes: carg:RSJ17_01985 or mho:MHO_0360 or smf:Smon_1245 or cbac:JI75_05965 or rter:IDM49_00655 or ank:AnaeK_3948

13. S-Adenosyl-L-homocysteine homocysteinylribohydrolase (rxn00143_c), EC 3.2.2.9
   H2O + S-Adenosyl-homocysteine ⇌ S-Ribosylhomocysteine + Adenine  (cytosol)
   Genes: btp:D805_1494 or bfm:BP422_16595 or bka:AH68_01980

14. 5'-methylthioadenosine nucleosidase (rxn30734_c), EC 3.2.2.16, 3.2.2.9
   5-Methylthioadenosine + H2O ⇌ 5-Methylthio-D-ribose + Adenine  (cytosol)
   Genes: btp:D805_1494 or bfm:BP422_16595 or bka:AH68_01980

15. S-(5-deoxy-D-ribos-5-yl)-L-homocysteine homocysteine-lyase[(4S)-4,5-dihydroxypentan-2,3-dione-forming] (rxn14169_c), EC 4.4.1.21
   S-Ribosylhomocysteine → N-(3-Oxododecanoyl)homoserine lactone + Homocysteine  (cytosol)
   Genes: badl:BADO_0505

16. 5-Methyltetrahydrofolate:L-homocysteine S-methyltransferase (rxn35345_c), EC 2.1.1.13
   Homocysteine + 5-Methyltetrahydrofolate ⇌ L-Methionine + Tetrahydrofolate  (cytosol)
   Genes: daa:AKL17_2636

17. ADENOSYLHOMOCYSTEINASE-RXN (rxn33400_c), EC 3.3.1.1
   H2O + S-Adenosyl-homocysteine ⇌ Homocysteine + Adenosine  (cytosol)
   Genes: bgx:ESN35_08800

18. Beta-cystathionase (rxn30634_c), EC 4.4.1.8
   (2R)-2-azaniumyl-4-{[(2R)-2-azaniumyl-2-carboxylatoethyl]sulfanyl}butanoate + H2O → NH3 + Pyruvate + Homocysteine  (cytosol)
   Genes: caer:CSV91_00195 or badl:BADO_0519

19. 3-Mercaptolactate:NAD+ oxidoreductase (rxn02228_c), EC 1.1.1.27
   3-Mercaptolactate + NAD ⇌ NADH + H+ + Mercaptopyruvate  (cytosol)
   Genes: bpsp:AH67_06555

20. Acetyl-Coa:L-Serine O-Acetyltransferase (rxn00423_c), EC 2.3.1.30
   Acetyl-CoA + L-Serine ⇌ O-Acetyl-L-serine + CoA  (cytosol)